Valine, leucine and isoleucine degradation in Starkeya novella (strain ATCC 8093 / DSM 506 / CCM 1077 / IAM 12100 / NBRC 12443 / NCIB 9113)
Subsystem of Path2Models BMID000000140370, a genome-scale metabolic model of Starkeya novella (strain ATCC 8093 / DSM 506 / CCM 1077 / IAM 12100 / NBRC 12443 / NCIB 9113). It holds 24 reactions and 32 genes.
The model assigns no subsystems; reactions are grouped by the KEGG pathway of their KEGG reaction, so a group may be only a fragment of its pathway. Arrows are two-way because the pipeline did not curate directions.

reaction | equation | compartment | EC | gene rule | PMID
Acetyl-CoA:acetyl-CoA C-acetyltransferase | CoA + acetoacetyl-CoA(4-) <=> 2 acetyl-CoA(4-) | intracellular | 2.3.1.16, 2.3.1.9 | Snov_0482 or Snov_2737 | -
(S)-3-hydroxy-3-methylglutaryl-CoA acetoacetate-lyase (acetyl-CoA-forming) | acetoacetate + acetyl-CoA(4-) <=> (3S)-3-hydroxy-3-methylglutaryl-CoA(5-) | intracellular | 4.1.3.4 | Snov_3532 or MetaCyc_GCS4_3575_MONOMER | -
(S)-3-Hydroxy-3-methylglutaryl-CoA hydro-lyase (trans-3-methylglutaconyl-CoA-forming) | H2O + 3-methylglutaconyl-CoA <=> (3S)-3-hydroxy-3-methylglutaryl-CoA(5-) | intracellular | 4.2.1.18 | MetaCyc_GCS4_588_MONOMER | -
3-Hydroxyisopentyl-CoA hydro-lyase | H2O + 3-methylbut-2-enoyl-CoA <=> 3-hydroxyisovaleryl-CoA | intracellular | 4.2.1.17 | Snov_0580 | -
(2S,3S)-3-Hydroxy-2-methylbutanoyl-CoA hydro-liase | H2O + 2-methylbut-2-enoyl-CoA <=> (2S,3S)-3-hydroxy-2-methylbutanoyl-CoA(4-) | intracellular | 4.2.1.17 | Snov_0580 | -
(R)-Methylmalonyl-CoA CoA-carbonylmutase | succinyl-CoA(5-) <=> (R)-methylmalonyl-CoA(5-) | intracellular | 5.4.99.2 | Snov_0449 or Snov_0450 or Snov_2770 or Snov_2773 | -
Methylmalonyl-CoA epimerase | (R)-methylmalonyl-CoA(5-) <=> (S)-methylmalonyl-CoA(5-) | intracellular | 5.1.99.1 | Snov_1847 | -
Propanoyl-CoA:carbon-dioxide ligase (ADP-forming) | H(+) + (S)-methylmalonyl-CoA(5-) + ADP + phosphate <=> ATP + bicarbonate + propionyl-CoA(4-) | intracellular | 6.4.1.3 | Snov_0451 or Snov_0452 | -
(S)-Methylmalonate semialdehyde:NAD+ oxidoreductase (CoA-propanoylating) | CoA + NAD(+) + (S)-methylmalonate semialdehyde <=> NADH(2-) + CO(2) + propionyl-CoA(4-) | intracellular | 1.2.1.27 | Snov_3467 | -
R07603 | 2 H(+) + (S)-3-methyl-2-oxovalerate + Thiamine diphosphate <=> CO(2) + 2-Methyl-1-hydroxybutyl-TPP | intracellular | 1.2.4.4 | Snov_1791 or Snov_3303 | -
R07604 | H(+) + [Dihydrolipoyllysine-residue (2-methylpropanoyl)transferase] S-(2-methylbutanoyl)dihydrolipoyllysine + Thiamine diphosphate <=> 2-Methyl-1-hydroxybutyl-TPP + Enzyme N6-(lipoyl)lysine | intracellular | 1.2.4.4 | Snov_1791 or Snov_3303 | -
enzyme N6-(dihydrolipoyl)lysine:NAD+ oxidoreductase | H(+) + NADH(2-) + Enzyme N6-(lipoyl)lysine <=> dihydrolipoylprotein + NAD(+) | intracellular | 1.8.1.4 | Snov_1791 or Snov_3303 or Snov_3300 or Snov_3301 or Snov_1792 or Snov_1793 or Snov_1795 or Snov_3205 | -
(S)-2-methylbutanoyl-CoA:enzyme N6-(dihydrolipoyl)lysine S-(2-methylbutanoyl)transferase | dihydrolipoylprotein + 2-methylbutanoyl-CoA <=> CoA + [Dihydrolipoyllysine-residue (2-methylpropanoyl)transferase] S-(2-methylbutanoyl)dihydrolipoyllysine | intracellular | 2.3.1.168 | Snov_1791 or Snov_3303 | -
(S)-Methylmalonate semialdehyde:NAD+ oxidoreductase | H2O + NAD(+) + (S)-methylmalonate semialdehyde <=> 2 H(+) + NADH(2-) + methylmalonate(2-) | intracellular | 1.2.1.3 | Snov_1669 or Snov_2415 or Snov_4280 | -
L-leucine:NAD+ oxidoreductase (deaminating) | H(+) + NADH(2-) + NH4(+) + 4-methyl-2-oxopentanoate <=> L-leucine zwitterion + H2O + NAD(+) | intracellular | 1.4.1.9 | Snov_0653 or Snov_2283 or Snov_2455 | -
L-Leucine:2-oxoglutarate aminotransferase | 4-methyl-2-oxopentanoate + L-glutamate <=> L-leucine zwitterion + 2-oxoglutarate | intracellular | 2.6.1.42, 2.6.1.6, 2.6.1.67 | Snov_0653 or Snov_2283 or Snov_2455 or MetaCyc_GCS4_2486_MONOMER | -
L-Valine:2-oxoglutarate aminotransferase | 3-methyl-2-oxobutanoate + L-glutamate <=> L-valine zwitterion + 2-oxoglutarate | intracellular | 2.6.1.42, 2.6.1.6 | Snov_0653 or Snov_2283 or Snov_2455 or MetaCyc_GCS4_2486_MONOMER | -
L-Isoleucine:2-oxoglutarate aminotransferase | 2-oxoglutarate + L-isoleucine zwitterion <=> (S)-3-methyl-2-oxovalerate + L-glutamate | intracellular | 2.6.1.42, 2.6.1.67 | Snov_0653 or Snov_2283 or Snov_2455 or MetaCyc_GCS4_2486_MONOMER | -
L-Isoleucine:oxygen oxidoreductase (deaminating) | H2O + L-isoleucine zwitterion + dioxygen <=> NH4(+) + hydrogen peroxide + (S)-3-methyl-2-oxovalerate | intracellular | 1.4.3.2 | Snov_0653 or Snov_2283 or Snov_2455 | -
L-Valine:NAD+ oxidoreductase(deaminating) | H(+) + NADH(2-) + NH4(+) + 3-methyl-2-oxobutanoate <=> L-valine zwitterion + H2O + NAD(+) | intracellular | 1.4.1.23, 1.4.1.9 | Snov_0653 or Snov_2283 or Snov_2455 | -
3-Hydroxy-2-methylpropanoate:NAD+ oxidoreductase | 3-hydroxy-2-isobutyrate + NAD(+) <=> H(+) + NADH(2-) + (S)-methylmalonate semialdehyde | intracellular | 1.1.1.31, 1.1.1.35 | MetaCyc_GCS4_426_MONOMER | -
L-Alanine:3-oxopropanoate aminotransferase | L-alanine zwitterion + (S)-methylmalonate semialdehyde <=> (S)-3-aminoisobutyric acid zwitterion + pyruvate | intracellular | 2.6.1.18 | Snov_4452 | -
L-3-amino-isobutanoate:2-oxoglutarate aminotransferase | 2-oxoglutarate + (S)-3-aminoisobutyric acid zwitterion <=> L-glutamate + (S)-methylmalonate semialdehyde | intracellular | 2.6.1.22 | MetaCyc_GCS4_4543_MONOMER | -
(S)-3-Hydroxyisobutyryl-CoA hydro-lyase | H2O + methacrylyl-CoA <=> (S)-3-hydroxyisobutyryl-CoA | intracellular | 4.2.1.17 | Snov_0580 | -